De Novo Triacylglycerol Biosynthesis TG(10:0/17:0/i-22:0) (SMP0108658, PW109700)

Organism: Bos taurus
Category: Metabolite Pathway / Metabolic
Propagated by homology from SMP0031818

Description:
A triglyceride (TG, triacylglycerol, TAG, or triacylglyceride) is an ester derived from glycerol and three fatty acids. Triglycerides are the main constituents of body fat in humans and other animals, as well as vegetable fat. They are also present in the blood to enable the bidirectional transference of adipose fat and blood glucose from the liver, and are a major component of human skin oils (Wikipedia). De novo biosynthesis of triglycerides is also known as the phosphatidic acid pathway, and it is mainly associated with the liver and adipose tissue. All membrane-localized enzymes are coloured dark green in the image. First, dihydroxyacetone phosphate (or glycerone phosphate) from glycolysis is used by the cytosolic enzyme glycerol-3-phosphate dehydrogenase [NAD(+)] to synthesize sn-glycerol 3-phosphate. Second, the mitochondrial outer membrane enzyme glycerol-3-phosphate acyltransferase esterifies an acyl-group to the sn-1 position of sn-glycerol 3-phosphate to form 1-acyl-sn-glycerol 3-phosphate (lysophosphatidic acid or LPA). The next three steps are localized to the endoplasmic reticulum membrane. The enzyme 1-acyl-sn-glycerol-3-phosphate acyltransferase converts LPA into phosphatidic acid (1,2-diacyl-sn-glycerol 3-phosphate) by esterifying an acyl-group to the sn-2 position of the glycerol backbone. Next, magnesium-dependent phosphatidate phosphatase catalyzes the conversion of phosphatidic acid into diacylglycerol. Last, the enzyme diacylglycerol O-acyltransferase synthesizes triacylglycerol from diacylglycerol and a fatty acyl-CoA.

Reactions:
1. NADH + Dihydroxyacetone phosphate + Hydrogen Ion => NAD + Glycerol 3-phosphate; catalyst: Glycerol-3-phosphate dehydrogenase [NAD(+)], cytoplasmic (GPD1)
2. Decanoyl-CoA + Glycerol 3-phosphate => Coenzyme A + LPA(10:0/0:0); catalyst: Dihydroxyacetone phosphate acyltransferase (GNPAT)
3. Transport: LPA(10:0/0:0) [Mitochondrial Outer Membrane] => LPA(10:0/0:0) [Endoplasmic Reticulum Membrane]
4. Heptadecanoyl-CoA + LPA(10:0/0:0) => Coenzyme A + PA(10:0/17:0); catalyst: 1-acyl-sn-glycerol-3-phosphate acyltransferase alpha (AGPAT1)
5. PA(10:0/17:0) + Water => DG(10:0/17:0/0:0) + Phosphate; catalyst: Lipin 1 (LPIN1)
6. DG(10:0/17:0/0:0) + Isodocosanoyl-CoA => Coenzyme A + TG(10:0/17:0/i-22:0); catalyst: Diacylglycerol O-acyltransferase 1 (DGAT1)

Linked pathways:
Glycolysis via Dihydroxyacetone phosphate

Proteins:
Glycerol-3-phosphate dehydrogenase [NAD(+)], cytoplasmic (GPD1, Q5EA88); Dihydroxyacetone phosphate acyltransferase (GNPAT, A4IF87); Lipin 1 (LPIN1, E1BPE8); Diacylglycerol O-acyltransferase 1 (DGAT1, Q8MK44); 1-acyl-sn-glycerol-3-phosphate acyltransferase alpha (AGPAT1, Q95JH2)

Metabolites:
Coenzyme A; DG(10:0/17:0/0:0); Decanoyl-CoA; Dihydroxyacetone phosphate; Glycerol 3-phosphate; Heptadecanoyl-CoA; Hydrogen Ion; Isodocosanoyl-CoA; LPA(10:0/0:0); NAD; NADH; PA(10:0/17:0); Phosphate; TG(10:0/17:0/i-22:0); Water

References:
PMID 8944226, PMID 16305752, PMID 11860120, PMID 19393038, PMID 11827942, PMID 12077321